One subsystem of Gut microbiome atlas model msp_0801, a genome-scale metabolic model of Sutterella parvirubra (metagenomic species pangenome msp_0801): 6 reactions.
The model file names no subsystems; reactions are grouped by the subsystem or pathway that their identifiers have in BiGG, VMH, KEGG or MetaCyc, so a group may be only a fragment of its pathway.

1. ATP:pyridoxal 5'-phosphotransferase, EC 2.7.1.35
   ATP + Pyridoxal => ADP + Pyridoxal phosphate  (cytosol)

2. O-Phospho-4-hydroxy-L-threonine:2-oxoglutarate aminotransferase, EC 2.6.1.52
   2-Oxoglutarate + 4-(Phosphonooxy)-threonine <=> L-Glutamate + 2-Oxo-3-hydroxy-4-phosphobutanoate  (cytosol)

3. O-Phospho-4-hydroxy-L-threonine phospho-lyase (adding water), EC 4.2.3.1
   H2O + 4-(Phosphonooxy)-threonine => Phosphate + H+ + 4-Hydroxy-L-threonine  (cytosol)

4. NAD-dependent threonine 4-phosphate dehydrogenase, EC 1.1.1.262
   NAD + 4-(Phosphonooxy)-threonine <=> NADH + H+ + 2-Amino-3-oxo-4-phosphonooxybutyrate  (cytosol)

5. rxn05116
   H+ + 2-Amino-3-oxo-4-phosphonooxybutyrate => CO2 + 3-Amino-2-oxopropyl phosphate  (cytosol)

6. pyridoxine 5'-phosphate synthase, EC 2.6.99.2
   1-deoxy-D-xylulose5-phosphate + 3-Amino-2-oxopropyl phosphate => 2 H2O + Phosphate + 2 H+ + Pyridoxine phosphate  (cytosol)

Subsystem: Vitamin B6 metabolism